Citric Acid Cycle in Saccharomyces cerevisiae S288C
Subsystem of iMM904 (bheavner/yeast_models), a genome-scale metabolic model of Saccharomyces cerevisiae S288C. It holds 13 reactions and 22 genes.

reaction | equation | compartment | EC | gene rule | PMID
aconitase | Citrate ⇌ Isocitrate | cytosol | 4.2.1.3 | ACO1 | -
isocitrate dehydrogenase NADP | Isocitrate + NADP+ → 2 Oxoglutarate + CO2 + Nicotinamide adenine dinucleotide phosphate reduced | cytosol | 1.1.1.42 | IDP2 | -
citrate synthase | Acetyl CoA + H2O + Oxaloacetate → Citrate + CoA + H | mitochondria | 2.3.3.1, 2.3.3.16, 2.3.3.3 | CIT1 or CIT3 | -
Aconitate hydratase | Citrate ⇌ Isocitrate | mitochondria | 4.2.1.3 | ACO1 or ACO2 | -
Isocitrate dehydrogenase NAD | Isocitrate + NAD+ → 2 Oxoglutarate + CO2 + Nicotinamide adenine dinucleotide reduced | mitochondria | 1.1.1.41 | IDH1 and IDH2 | -
oxoglutarate dehydrogenase lipoamide | 2 Oxoglutarate + H + Lipoamide ⇌ CO2 + S Succinyldihydrolipoamide | mitochondria | 1.2.4.2 | KGD1 and KGD2 and LPD1 | -
oxoglutarate dehydrogenase dihydrolipoamide S succinyltransferase | CoA + S Succinyldihydrolipoamide → Dihydrolipoamide + Succinyl CoA | mitochondria | 2.3.1.61 | KGD1 and KGD2 and LPD1 | -
Succinate CoA ligase ADP forming | ATP + CoA + Succinate ⇌ ADP + Phosphate + Succinyl CoA | mitochondria | 6.2.1.5 | LSC2 and LSC1 | -
Isocitrate dehydrogenase NADP | Isocitrate + NADP+ → 2 Oxoglutarate + CO2 + Nicotinamide adenine dinucleotide phosphate reduced | mitochondria | 1.1.1.42 | IDP1 | -
citrate synthase | Acetyl CoA + H2O + Oxaloacetate → Citrate + CoA + H | peroxisome | 2.3.3.1, 2.3.3.16, 2.3.3.3 | CIT2 | -
Isocitrate dehydrogenase NADP | Isocitrate + NADP+ → 2 Oxoglutarate + CO2 + Nicotinamide adenine dinucleotide phosphate reduced | peroxisome | 1.1.1.42 | IDP3 | -
Itaconate CoA ligase ADP forming mitochondrial | ATP + CoA + Itaconate ⇌ ADP + Itaconyl CoA + Phosphate | mitochondria | 6.2.1.5 | LSC2 and LSC1 | -
succinate dehydrogenase ubiquinone 6 mitochondrial | Ubiquinone 6 + Succinate ⇌ Fumarate + Ubiquinol 6 | mitochondria | 1.3.5.1 | (SDH4 and SDH3 and SDH1 and SDH2) or (SDH3 and SDH1 and SDH2 and SHH4) or (SDH4 and SDH1 and SDH2 and SHH3) or (SDH4 and SDH9 and SDH3 and SDH2) | -

Genes: ACO1, ACO2, KGD1, KGD2, LPD1, CIT1, CIT3, CIT2, IDH1, IDH2, IDP2, IDP1, IDP3, LSC2, LSC1, SDH4, SDH3, SDH1, SDH2, SHH4, SHH3, SDH9